SRR9275126.asm1 (Gibbons-Lab/2021_microbiome_course_data): Energy Metabolism
Organism: an organism or community that the file does not name
4 reactions and 3 genes.
The model file names no subsystems; reactions are grouped by the subsystem or pathway that their identifiers have in BiGG, VMH, KEGG or MetaCyc, so a group may be only a fragment of its pathway.

1. Cytochrome-c oxidase (2 protons translocated) periplasm (CYOO2pp), EC 1.9.3.1
   2 Ferrocytochrome C [cytosol] + 4 H+ [cytosol] + 0.5 O2 [cytosol] => 2 Ferricytochrome c [cytosol] + H2O [cytosol] + 2 H+ [periplasm]
   MetaNetX MNXR138189

2. Cytochrome b Cytochrome c electron transfer (CYTBCYTC)
   Ferricytochrome c + Ferrocytochrome c C42H53FeN8O6S2 <=> Ferricytochrome b + Ferrocytochrome C  (cytosol)
   Genes: k141_26_26
   MetaNetX MNXR138199

3. Cytochrome b Menaquinone oxidoreductase (CYTBMQOR2pp)
   2 Ferricytochrome b [cytosol] + Menaquinol 8 [cytosol] => 2 Ferrocytochrome c C42H53FeN8O6S2 [cytosol] + 2 H+ [periplasm] + Menaquinone 8 [cytosol]
   MetaNetX MNXR97034

4. Menaquinone:FAD oxidoreductase (FADMQOR)
   FADH2 + Menaquinone 8 => FAD + Menaquinol 8  (cytosol)
   Genes: k141_96_59 or (k141_96_59 and k141_96_60)
   MetaNetX MNXR99213

Genes: k141_26_26, k141_96_59, k141_96_60